Cholesterol metabolism in Escherichia coli 3 4870
Subsystem of AGORA2 Escherichia coli 3 4870, a genome-scale metabolic model of Escherichia coli 3 4870, version 2.01. It holds 5 reactions and 6 genes.

reaction | equation | compartment | EC | gene rule | PMID
DMATT: Dimethylallyltranstransferase | Dimethylallyl diphosphate + Isopentenyl diphosphate -> Geranyl diphosphate + Diphosphate | cytosol | 2.5.1.1 | unknown genes and (WP_001047341.1 or BC29_RS05870) and (BC29_RS21605 or WP_000347215.1) | -
GRTT: Geranyltranstransferase | Geranyl diphosphate + Isopentenyl diphosphate -> Farnesyl diphosphate + Diphosphate | cytosol | 2.5.1.10 | unknown genes and (BC29_RS05870 or WP_001047341.1) and (WP_000347215.1 or BC29_RS21605)) or (WP_000347215.1 or BC29_RS21605) | -
FRTT: Farnesyltranstransferase | Farnesyl diphosphate + Isopentenyl diphosphate -> 2-trans,6-trans,10-trans-geranylgeranyl diphosphate(3-) + Diphosphate | cytosol | 2.5.1.29 | BC29_RS05870 or WP_001047341.1 | -
FT: Farnesyltranstransferase (Trans, Trans, Cis-Geranylgeranyl Diphosphate-Generating) | Farnesyl diphosphate + Isopentenyl diphosphate -> Diphosphate + trans,trans,cis-Geranylgeranyl diphosphate | cytosol | 2.5.1.- | BC29_RS22960 | -
SQLE: Squalene epoxidase (nad[c]) | proton + Nicotinamide adenine dinucleotide - reduced + O2 + squalene -> (S)-2,3-epoxysqualene + Water + Nicotinamide adenine dinucleotide | cytosol | - | WP_000649829.1 | -

Genes: WP_001047341.1, BC29_RS05870, BC29_RS21605, WP_000347215.1, BC29_RS22960, WP_000649829.1